BmicrotiRI (maureencarey/paradigm): Alanine and Aspartate Metabolism
Organism: an organism or community that the file does not name
4 reactions and 5 genes.
The model file names no subsystems; reactions are grouped by the subsystem or pathway that their identifiers have in BiGG, VMH, KEGG or MetaCyc, so a group may be only a fragment of its pathway.

1. Aspartyl-tRNA(Asn) amidotransferase (ASNTRAT), EC 6.3.5.6
   L-Aspartyl-tRNA(Asn) + ATP + L-Glutamine + H2O → ADP + L-Asparaginyl-tRNA(Asn) + L-Glutamate + H+ + Phosphate  (cytoplasm)
   Genes: BMR1_01G01585-t32_1-p1 and BmR1_04g09180-t32_1-p1

2. Aspartate transaminase (ASPTA), EC 2.6.1.1
   2-Oxoglutarate + L-Aspartate → L-Glutamate + Oxaloacetate  (cytoplasm)
   Genes: BmR1_04g07040-t32_1-p1

3. E L-alanine-alpha-keto acid aminotransferase (ASPTA6), EC 2.6.1.12
   L-Alanine + Oxaloacetate → L-Aspartate + Pyruvate  (cytoplasm)

4. Asparagine synthase (glutamine-hydrolysing) (ASNS1), EC 6.3.5.4
   L-Aspartate + ATP + L-Glutamine + H2O → AMP + L-Asparagine + L-Glutamate + H+ + Diphosphate  (cytoplasm)
   Genes: BMR1_03g04860-t32_1-p1 or BmR1_04g10000-t32_1-p1